Fatty acid synthesis in Clostridiaceae nov ERR2230154
Subsystem of AGORA2 Clostridiaceae nov ERR2230154, a genome-scale metabolic model of Clostridiaceae nov ERR2230154, version 2.01. It holds 77 reactions and 7 genes.

1. 3-oxoacyl-[acyl-carrier-protein] synthase (n-C10:0) (3OAS100), EC 2.3.1.41
   H+ + Malonyl-[acyl-carrier protein] + Octanoyl-ACP (n-C8:0ACP) → 3-Oxodecanoyl-[acyl-carrier protein] + acyl carrier protein + CO2  (cytosol)
   Genes: ERR2230154.contigs.RAST.CDS.1309 and ERR2230154.contigs.RAST.CDS.1304

2. 3-oxoacyl-[acyl-carrier-protein] reductase (n-C10:0) (3OAR100), EC 1.1.1.100
   3-Oxodecanoyl-[acyl-carrier protein] + H+ + NADPH ⇌ (R)-3-Hydroxydecanoyl-[acyl-carrier protein] + NADP+  (cytosol)
   Genes: ERR2230154.contigs.RAST.CDS.3006 or ERR2230154.contigs.RAST.CDS.1305 or ERR2230154.contigs.RAST.CDS.712 or ERR2230154.contigs.RAST.CDS.2559

3. 10-methyl-undecanoyl-ACPmalonyl-[acyl-carrier-protein] C-acyltransferase (decarboxylating) (3OAS10M11), EC 2.3.1.41
   10-methyl-undecanoyl-ACP + H+ + Malonyl-[acyl-carrier protein] → 12-methyl-3-oxo-tridecanoyl-ACP + acyl carrier protein + CO2  (cytosol)
   Genes: ERR2230154.contigs.RAST.CDS.1309 and ERR2230154.contigs.RAST.CDS.1304

4. 12-methyl-3-oxo-tridecanoyl-ACPNADP+ oxidoreductase (3OAR12M13), EC 1.1.1.100
   12-methyl-3-oxo-tridecanoyl-ACP + H+ + NADPH ⇌ 12-methyl-3-hydroxy-tridecanoyl-ACP + NADP+  (cytosol)
   Genes: ERR2230154.contigs.RAST.CDS.712 or ERR2230154.contigs.RAST.CDS.1305 or ERR2230154.contigs.RAST.CDS.2559 or ERR2230154.contigs.RAST.CDS.3006

5. 3-oxoacyl-[acyl-carrier-protein] synthase (n-C12:0) (3OAS120), EC 2.3.1.41
   Decanoyl-ACP (n-C10:0ACP) + H+ + Malonyl-[acyl-carrier protein] → 3-Oxododecanoyl-[acyl-carrier protein] + acyl carrier protein + CO2  (cytosol)
   Genes: ERR2230154.contigs.RAST.CDS.1309 and ERR2230154.contigs.RAST.CDS.1304

6. 3-oxoacyl-[acyl-carrier-protein] reductase (n-C12:0) (3OAR120), EC 1.1.1.100
   3-Oxododecanoyl-[acyl-carrier protein] + H+ + NADPH ⇌ (R)-3-Hydroxydodecanoyl-[acyl-carrier protein] + NADP+  (cytosol)
   Genes: ERR2230154.contigs.RAST.CDS.3006 or ERR2230154.contigs.RAST.CDS.1305 or ERR2230154.contigs.RAST.CDS.712 or ERR2230154.contigs.RAST.CDS.2559

7. 12-methyl-tridecanoyl-ACPmalonyl-[acyl-carrier-protein] C-acyltransferase (decarboxylating) (3OAS12M13), EC 2.3.1.41
   12-methyl-tridecanoyl-ACP + H+ + Malonyl-[acyl-carrier protein] → 14-methyl-3-oxo-pentadecanoyl-ACP + acyl carrier protein + CO2  (cytosol)
   Genes: ERR2230154.contigs.RAST.CDS.1309 and ERR2230154.contigs.RAST.CDS.1304

8. 14-methyl-3-oxo-pentadecanoyl-ACPNADP+ oxidoreductase (3OAR14M15), EC 1.1.1.100
   14-methyl-3-oxo-pentadecanoyl-ACP + H+ + NADPH ⇌ 14-methyl-3-hydroxy-pentadecanoyl-ACP + NADP+  (cytosol)
   Genes: ERR2230154.contigs.RAST.CDS.712 or ERR2230154.contigs.RAST.CDS.1305 or ERR2230154.contigs.RAST.CDS.2559 or ERR2230154.contigs.RAST.CDS.3006

9. 3-oxoacyl-[acyl-carrier-protein] synthase (n-C14:0) (3OAS140), EC 2.3.1.41
   Dodecanoyl-ACP (n-C12:0ACP) + H+ + Malonyl-[acyl-carrier protein] → 3-Oxotetradecanoyl-[acyl-carrier protein] + acyl carrier protein + CO2  (cytosol)
   Genes: ERR2230154.contigs.RAST.CDS.1304 and ERR2230154.contigs.RAST.CDS.1309

10. 3-oxoacyl-[acyl-carrier-protein] reductase (n-C14:0) (3OAR140), EC 1.1.1.100
   3-Oxotetradecanoyl-[acyl-carrier protein] + H+ + NADPH ⇌ (R)-3-Hydroxytetradecanoyl-[acyl-carrier protein] + NADP+  (cytosol)
   Genes: ERR2230154.contigs.RAST.CDS.712 or ERR2230154.contigs.RAST.CDS.1305 or ERR2230154.contigs.RAST.CDS.2559 or ERR2230154.contigs.RAST.CDS.3006

11. 3-oxoacyl-[acyl-carrier-protein] synthase (n-C16:0) (3OAS160), EC 2.3.1.41
   H+ + Malonyl-[acyl-carrier protein] + Myristoyl-ACP (n-C14:0ACP) → 3-Oxohexadecanoyl-[acyl-carrier protein] + acyl carrier protein + CO2  (cytosol)
   Genes: ERR2230154.contigs.RAST.CDS.1309 and ERR2230154.contigs.RAST.CDS.1304

12. 3-oxoacyl-[acyl-carrier-protein] reductase (n-C16:0) (3OAR160), EC 1.1.1.100
   3-Oxohexadecanoyl-[acyl-carrier protein] + H+ + NADPH ⇌ R-3-hydroxypalmitoyl-[acyl-carrier protein] + NADP+  (cytosol)
   Genes: ERR2230154.contigs.RAST.CDS.2559 or ERR2230154.contigs.RAST.CDS.712 or ERR2230154.contigs.RAST.CDS.1305 or ERR2230154.contigs.RAST.CDS.3006

13. 3-oxoacyl-[acyl-carrier-protein] synthase (n-C18:0) (3OAS180), EC 2.3.1.41
   H+ + Malonyl-[acyl-carrier protein] + Palmitoyl-ACP (n-C16:0ACP) → 3-Oxooctadecanoyl-[acyl-carrier protein] + acyl carrier protein + CO2  (cytosol)
   Genes: ERR2230154.contigs.RAST.CDS.1309 and ERR2230154.contigs.RAST.CDS.1304

14. 3-oxoacyl-[acyl-carrier-protein] reductase (n-C18:0) (3OAR180), EC 1.1.1.100
   3-Oxooctadecanoyl-[acyl-carrier protein] + H+ + NADPH ⇌ (R)-3-Hydroxyoctadecanoyl-[acyl-carrier protein] + NADP+  (cytosol)
   Genes: ERR2230154.contigs.RAST.CDS.3006 or ERR2230154.contigs.RAST.CDS.712 or ERR2230154.contigs.RAST.CDS.1305 or ERR2230154.contigs.RAST.CDS.2559

15. 2-methylpropionyl-ACPmalonyl-[acyl-carrier-protein] C-acyltransferase (decarboxylating) (3OAS2M3), EC 2.3.1.41
   2-methylpropionyl-ACP,isobutyryl-ACP + H+ + Malonyl-[acyl-carrier protein] → 4-methyl-3-oxo-pentanoyl-ACP + acyl carrier protein + CO2  (cytosol)
   Genes: ERR2230154.contigs.RAST.CDS.1304 and ERR2230154.contigs.RAST.CDS.1309

16. 4-methyl-3-oxo-pentanoyl-ACPNADP+ oxidoreductase (3OAR4M5), EC 1.1.1.100
   4-methyl-3-oxo-pentanoyl-ACP + H+ + NADPH ⇌ 4-methyl-3-hydroxy-pentanoyl-ACP + NADP+  (cytosol)
   Genes: ERR2230154.contigs.RAST.CDS.3006 or ERR2230154.contigs.RAST.CDS.2559 or ERR2230154.contigs.RAST.CDS.712 or ERR2230154.contigs.RAST.CDS.1305

17. 3-methylbutanoyl-ACPmalonyl-[acyl-carrier-protein] C-acyltransferase (decarboxylating) (3OAS3M4), EC 2.3.1.41
   3-methylbutanoyl-ACP,isovaleryl-ACP + H+ + Malonyl-[acyl-carrier protein] → 5-methyl-3-oxo-hexanoyl-ACP + acyl carrier protein + CO2  (cytosol)
   Genes: ERR2230154.contigs.RAST.CDS.1309 and ERR2230154.contigs.RAST.CDS.1304

18. 5-methyl-3-oxo-hexanoyl-ACPNADP+ oxidoreductase (3OAR5M6), EC 1.1.1.100
   5-methyl-3-oxo-hexanoyl-ACP + H+ + NADPH ⇌ 5-methyl-3-hydroxy-hexanoyl-ACP + NADP+  (cytosol)
   Genes: ERR2230154.contigs.RAST.CDS.2559 or ERR2230154.contigs.RAST.CDS.1305 or ERR2230154.contigs.RAST.CDS.712 or ERR2230154.contigs.RAST.CDS.3006

19. 5-methyl-3-hydroxy-hexanoyl-ACP hydro-lyase (3HAD5M6), EC 4.2.1.59
   5-methyl-3-hydroxy-hexanoyl-ACP → 5-methyl-trans-hex-2-enoyl-ACP + H2O  (cytosol)

20. 5mthex2eACP[c][e]:nad[c]P+ oxidoreductase (A-specific) (EAR5M6), EC 1.3.1.10
   5-methyl-trans-hex-2-enoyl-ACP + H+ + NADPH → 5-methyl-hexanoyl-ACP + NADP+  (cytosol)

21. 5-methyl-hexanoyl-ACPmalonyl-[acyl-carrier-protein] C-acyltransferase (decarboxylating) (3OAS5M6), EC 2.3.1.41
   5-methyl-hexanoyl-ACP + H+ + Malonyl-[acyl-carrier protein] → 7-methyl-3-oxo-octanoyl-ACP + acyl carrier protein + CO2  (cytosol)
   Genes: ERR2230154.contigs.RAST.CDS.1304 and ERR2230154.contigs.RAST.CDS.1309

22. 7-methyl-3-oxo-octanoyl-ACPNADP+ oxidoreductase (3OAR7M8), EC 1.1.1.100
   7-methyl-3-oxo-octanoyl-ACP + H+ + NADPH ⇌ 7-methyl-3-hydroxy-octanoyl-ACP + NADP+  (cytosol)
   Genes: ERR2230154.contigs.RAST.CDS.3006 or ERR2230154.contigs.RAST.CDS.1305 or ERR2230154.contigs.RAST.CDS.712 or ERR2230154.contigs.RAST.CDS.2559

23. 7-methyl-3-hydroxy-octanoyl-ACP hydro-lyase (3HAD7M8), EC 4.2.1.59
   7-methyl-3-hydroxy-octanoyl-ACP → 7-methyl-trans-oct-2-enoyl-ACP + H2O  (cytosol)

24. 7mtoct2eACP[c][e]:nad[c]P+ oxidoreductase (A-specific) (EAR7M8), EC 1.3.1.10
   7-methyl-trans-oct-2-enoyl-ACP + H+ + NADPH → 7-methyl-octanoyl-ACP + NADP+  (cytosol)

25. 7-methyl-octanoyl-ACPmalonyl-[acyl-carrier-protein] C-acyltransferase (decarboxylating) (3OAS7M8), EC 2.3.1.41
   7-methyl-octanoyl-ACP + H+ + Malonyl-[acyl-carrier protein] → 9-methyl-3-oxo-decanoyl-ACP + acyl carrier protein + CO2  (cytosol)
   Genes: ERR2230154.contigs.RAST.CDS.1304 and ERR2230154.contigs.RAST.CDS.1309

26. 9-methyl-3-oxo-decanoyl-ACPNADP+ oxidoreductase (3OAR9M10), EC 1.1.1.100
   9-methyl-3-oxo-decanoyl-ACP + H+ + NADPH ⇌ 9-methyl-3-hydroxy-decanoyl-ACP + NADP+  (cytosol)
   Genes: ERR2230154.contigs.RAST.CDS.2559 or ERR2230154.contigs.RAST.CDS.1305 or ERR2230154.contigs.RAST.CDS.712 or ERR2230154.contigs.RAST.CDS.3006

27. 9-methyl-3-hydroxy-decanoyl-ACP hydro-lyase (3HAD9M10), EC 4.2.1.59
   9-methyl-3-hydroxy-decanoyl-ACP → 9-methyl-trans-dec-2-enoyl-ACP + H2O  (cytosol)

28. 9mtdec2eACP[c][e]:nad[c]P+ oxidoreductase (A-specific (EAR9M10), EC 1.3.1.10
   9-methyl-trans-dec-2-enoyl-ACP + H+ + NADPH → 9-methyl-decanoyl-ACP + NADP+  (cytosol)

29. 9-methyl-decanoyl-ACPmalonyl-[acyl-carrier-protein] C-acyltransferase (decarboxylating) (3OAS9M10), EC 2.3.1.41
   9-methyl-decanoyl-ACP + H+ + Malonyl-[acyl-carrier protein] → 11-methyl-3-oxo-dodecanoyl-ACP + acyl carrier protein + CO2  (cytosol)
   Genes: ERR2230154.contigs.RAST.CDS.1309 and ERR2230154.contigs.RAST.CDS.1304

30. 11-methyl-3-oxo-dodecanoyl-ACPNADP+ oxidoreductase (3OAR11M12), EC 1.1.1.100
   11-methyl-3-oxo-dodecanoyl-ACP + H+ + NADPH ⇌ 11-methyl-3-hydroxy-dodecanoyl-ACP + NADP+  (cytosol)
   Genes: ERR2230154.contigs.RAST.CDS.2559 or ERR2230154.contigs.RAST.CDS.1305 or ERR2230154.contigs.RAST.CDS.712 or ERR2230154.contigs.RAST.CDS.3006

31. 11-methyl-3-hydroxy-dodecanoyl-ACP hydro-lyase (3HAD11M12), EC 4.2.1.59
   11-methyl-3-hydroxy-dodecanoyl-ACP → 11-methyl-trans-dodec-2-enoyl-ACP + H2O  (cytosol)

32. 11mtddec2eACP[c][e]:nad[c]P+ oxidoreductase (A-specific) (EAR11M12), EC 1.3.1.10
   11-methyl-trans-dodec-2-enoyl-ACP + H+ + NADPH → 11-methyl-dodecanoyl-ACP + NADP+  (cytosol)

33. 11-methyl-dodecanoyl-ACPmalonyl-[acyl-carrier-protein] C-acyltransferase (decarboxylating) (3OAS11M12), EC 2.3.1.41
   11-methyl-dodecanoyl-ACP + H+ + Malonyl-[acyl-carrier protein] → 13-methyl-3-oxo-tetra-decanoyl-ACP + acyl carrier protein + CO2  (cytosol)
   Genes: ERR2230154.contigs.RAST.CDS.1304 and ERR2230154.contigs.RAST.CDS.1309

34. 13-methyl-3-oxo-tetra-decanoyl-ACPNADP+ oxidoreductase (3OAR13M14), EC 1.1.1.100
   13-methyl-3-oxo-tetra-decanoyl-ACP + H+ + NADPH ⇌ 13-methyl-3-hydroxy-tetra-decanoyl-ACP + NADP+  (cytosol)
   Genes: ERR2230154.contigs.RAST.CDS.3006 or ERR2230154.contigs.RAST.CDS.1305 or ERR2230154.contigs.RAST.CDS.712 or ERR2230154.contigs.RAST.CDS.2559

35. 13-methyl-3-hydroxy-tetra-decanoyl-ACP hydro-lyase (3HAD13M14), EC 4.2.1.59
   13-methyl-3-hydroxy-tetra-decanoyl-ACP → 13-methyl-trans-tetra-dec-2-enoyl-ACP + H2O  (cytosol)

36. 13mtmrs2eACP[c][e]:nad[c]P+ oxidoreductase (A-specific) (EAR13M14), EC 1.3.1.10
   13-methyl-trans-tetra-dec-2-enoyl-ACP + H+ + NADPH → 13-methyl-tetra-decanoyl-ACP + NADP+  (cytosol)

37. 13-methyl-tetra-decanoyl-ACPmalonyl-[acyl-carrier-protein] C-acyltransferase (decarboxylating) (3OAS13M14), EC 2.3.1.41
   13-methyl-tetra-decanoyl-ACP + H+ + Malonyl-[acyl-carrier protein] → 15-methyl-3-oxo-hexa-decanoyl-ACP + acyl carrier protein + CO2  (cytosol)
   Genes: ERR2230154.contigs.RAST.CDS.1304 and ERR2230154.contigs.RAST.CDS.1309

38. 15-methyl-3-oxo-hexa-decanoyl-ACPNADP+ oxidoreductase (3OAR15M16), EC 1.1.1.100
   15-methyl-3-oxo-hexa-decanoyl-ACP + H+ + NADPH ⇌ 15-methyl-3-hydroxy-hexa-decanoyl-ACP + NADP+  (cytosol)
   Genes: ERR2230154.contigs.RAST.CDS.3006 or ERR2230154.contigs.RAST.CDS.1305 or ERR2230154.contigs.RAST.CDS.712 or ERR2230154.contigs.RAST.CDS.2559

39. 15-methyl-3-hydroxy-hexa-decanoyl-ACP hydro-lyase (3HAD15M16), EC 4.2.1.59
   15-methyl-3-hydroxy-hexa-decanoyl-ACP → 15-methyl-trans-hexa-dec-2-enoyl-ACP + H2O  (cytosol)

40. 15mtpalm2eACP[c][e]:nad[c]P+ oxidoreductase (A-specific) (EAR15M16), EC 1.3.1.10
   15-methyl-trans-hexa-dec-2-enoyl-ACP + H+ + NADPH → 15-methyl-hexa-decanoyl-ACP + NADP+  (cytosol)

41. 4-methyl-3-oxo-hexanoyl-ACPmalonyl-[acyl-carrier-protein] C-acyltransferase (decarboxylating) (3OAS4M3O6), EC 2.3.1.41
   2-methylbutanoyl-ACP,2-methylbutyryl-ACP + H+ + Malonyl-[acyl-carrier protein] → 4-methyl-3-oxo-hexanoyl-ACP + acyl carrier protein + CO2  (cytosol)
   Genes: ERR2230154.contigs.RAST.CDS.1304 and ERR2230154.contigs.RAST.CDS.1309

42. 4-methyl-3-oxo-hexanoyl-ACPNADP+ oxidoreductase (3OAR4M6), EC 1.1.1.100
   4-methyl-3-oxo-hexanoyl-ACP + H+ + NADPH ⇌ 4-methyl-3-hydroxy-hexanoyl-ACP + NADP+  (cytosol)
   Genes: ERR2230154.contigs.RAST.CDS.2559 or ERR2230154.contigs.RAST.CDS.712 or ERR2230154.contigs.RAST.CDS.1305 or ERR2230154.contigs.RAST.CDS.3006

43. 4-methyl-3-hydroxy-hexanoyl-ACP hydro-lyase (3HAD4M6), EC 4.2.1.59
   4-methyl-3-hydroxy-hexanoyl-ACP → 4-methyl-trans-hex-2-enoyl-ACP + H2O  (cytosol)

44. 4mthex2eACP[c][e]:nad[c]P+ oxidoreductase (A-specific) (EAR4M6), EC 1.3.1.10
   4-methyl-trans-hex-2-enoyl-ACP + H+ + NADPH → 4-methyl-hexanoyl-ACP + NADP+  (cytosol)

45. 4-methyl-hexanoyl-ACPmalonyl-[acyl-carrier-protein] C-acyltransferase (decarboxylating) (3OAS4M6), EC 2.3.1.41
   4-methyl-hexanoyl-ACP + H+ + Malonyl-[acyl-carrier protein] → 6-methyl-3-oxo-octanoyl-ACP + acyl carrier protein + CO2  (cytosol)
   Genes: ERR2230154.contigs.RAST.CDS.1309 and ERR2230154.contigs.RAST.CDS.1304

46. 6-methyl-3-oxo-octanoyl-ACPNADP+ oxidoreductase (3OAR6M8), EC 1.1.1.100
   6-methyl-3-oxo-octanoyl-ACP + H+ + NADPH ⇌ 6-methyl-3-hydroxy-octanoyl-ACP + NADP+  (cytosol)
   Genes: ERR2230154.contigs.RAST.CDS.3006 or ERR2230154.contigs.RAST.CDS.2559 or ERR2230154.contigs.RAST.CDS.712 or ERR2230154.contigs.RAST.CDS.1305

47. 6-methyl-3-hydroxy-octanoyl-ACP hydro-lyase (3HAD6M8), EC 4.2.1.59
   6-methyl-3-hydroxy-octanoyl-ACP → 6-methyl-trans-oct-2-enoyl-ACP + H2O  (cytosol)

48. 6mtoct2eACP[c][e]:nad[c]P+ oxidoreductase (A-specific) (EAR6M8), EC 1.3.1.10
   6-methyl-trans-oct-2-enoyl-ACP + H+ + NADPH → 6-methyl-octanoyl-ACP + NADP+  (cytosol)

49. 6-methyl-octanoyl-ACPmalonyl-[acyl-carrier-protein] C-acyltransferase (decarboxylating) (3OAS6M8), EC 2.3.1.41
   6-methyl-octanoyl-ACP + H+ + Malonyl-[acyl-carrier protein] → 8-methyl-3-oxo-decanoyl-ACP + acyl carrier protein + CO2  (cytosol)
   Genes: ERR2230154.contigs.RAST.CDS.1309 and ERR2230154.contigs.RAST.CDS.1304

50. 8-methyl-3-oxo-decanoyl-ACPNADP+ oxidoreductase (3OAR8M10), EC 1.1.1.100
   8-methyl-3-oxo-decanoyl-ACP + H+ + NADPH ⇌ 8-methyl-3-hydroxy-decanoyl-ACP + NADP+  (cytosol)
   Genes: ERR2230154.contigs.RAST.CDS.3006 or ERR2230154.contigs.RAST.CDS.2559 or ERR2230154.contigs.RAST.CDS.1305 or ERR2230154.contigs.RAST.CDS.712

51. 8-methyl-3-hydroxy-decanoyl-ACP hydro-lyase (3HAD8M10), EC 4.2.1.59
   8-methyl-3-hydroxy-decanoyl-ACP → 8-methyl-trans-dec-2-enoyl-ACP + H2O  (cytosol)

52. 8mtdec2eACP[c][e]:nad[c]P+ oxidoreductase (A-specific) (EAR8M10), EC 1.3.1.10
   8-methyl-trans-dec-2-enoyl-ACP + H+ + NADPH → 8-methyl-decanoyl-ACP + NADP+  (cytosol)

53. 8-methyl-decanoyl-ACPmalonyl-[acyl-carrier-protein] C-acyltransferase (decarboxylating) (3OAS8M10), EC 2.3.1.41
   8-methyl-decanoyl-ACP + H+ + Malonyl-[acyl-carrier protein] → 10-methyl-3-oxo-dodecanoyl-ACP + acyl carrier protein + CO2  (cytosol)
   Genes: ERR2230154.contigs.RAST.CDS.1304 and ERR2230154.contigs.RAST.CDS.1309

54. 10-methyl-3-oxo-dodecanoyl-ACPNADP+ oxidoreductase (3OAR10M12), EC 1.1.1.100
   10-methyl-3-oxo-dodecanoyl-ACP + H+ + NADPH ⇌ 10-methyl-3-hydroxy-dodecanoyl-ACP + NADP+  (cytosol)
   Genes: ERR2230154.contigs.RAST.CDS.2559 or ERR2230154.contigs.RAST.CDS.712 or ERR2230154.contigs.RAST.CDS.1305 or ERR2230154.contigs.RAST.CDS.3006

55. 10-methyl-3-hydroxy-dodecanoyl-ACP hydro-lyase (3HAD10M12), EC 4.2.1.59
   10-methyl-3-hydroxy-dodecanoyl-ACP → 10-methyl-trans-dodec-2-enoyl-ACP + H2O  (cytosol)

56. 10mtddec2eACP[c][e]:nad[c]P+ oxidoreductase (A-specific) (EAR10M12), EC 1.3.1.10
   10-methyl-trans-dodec-2-enoyl-ACP + H+ + NADPH → 10-methyl-dodecanoyl-ACP + NADP+  (cytosol)

57. 10-methyl-dodecanoyl-ACPmalonyl-[acyl-carrier-protein] C-acyltransferase (decarboxylating) (3OAS10M12), EC 2.3.1.41
   10-methyl-dodecanoyl-ACP + H+ + Malonyl-[acyl-carrier protein] → 12-methyl-3-oxo-tetra-decanoyl-ACP + acyl carrier protein + CO2  (cytosol)
   Genes: ERR2230154.contigs.RAST.CDS.1309 and ERR2230154.contigs.RAST.CDS.1304

58. 12-methyl-3-oxo-tetra-decanoyl-ACPNADP+ oxidoreductase (3OAR12M14), EC 1.1.1.100
   12-methyl-3-oxo-tetra-decanoyl-ACP + H+ + NADPH ⇌ 12-methyl-3-hydroxy-tetra-decanoyl-ACP + NADP+  (cytosol)
   Genes: ERR2230154.contigs.RAST.CDS.2559 or ERR2230154.contigs.RAST.CDS.712 or ERR2230154.contigs.RAST.CDS.1305 or ERR2230154.contigs.RAST.CDS.3006

59. 12-methyl-3-hydroxy-tetra-decanoyl-ACP hydro-lyase (3HAD12M14), EC 4.2.1.59
   12-methyl-3-hydroxy-tetra-decanoyl-ACP → 12-methyl-trans-tetra-dec-2-enoyl-ACP + H2O  (cytosol)

60. 12mtmrs2eACP[c][e]:nad[c]P+ oxidoreductase (A-specific) (EAR12M14), EC 1.3.1.10
   12-methyl-trans-tetra-dec-2-enoyl-ACP + H+ + NADPH → 12-methyl-tetra-decanoyl-ACP + NADP+  (cytosol)

61. 12-methyl-tetra-decanoyl-ACPmalonyl-[acyl-carrier-protein] C-acyltransferase (decarboxylating) (3OAS12M14), EC 2.3.1.41
   12-methyl-tetra-decanoyl-ACP + H+ + Malonyl-[acyl-carrier protein] → 14-methyl-3-oxo-hexa-decanoyl-ACP + acyl carrier protein + CO2  (cytosol)
   Genes: ERR2230154.contigs.RAST.CDS.1309 and ERR2230154.contigs.RAST.CDS.1304

62. 14-methyl-3-oxo-hexa-decanoyl-ACPNADP+ oxidoreductase (3OAR14M16), EC 1.1.1.100
   14-methyl-3-oxo-hexa-decanoyl-ACP + H+ + NADPH ⇌ 14-methyl-3-hydroxy-hexa-decanoyl-ACP + NADP+  (cytosol)
   Genes: ERR2230154.contigs.RAST.CDS.3006 or ERR2230154.contigs.RAST.CDS.712 or ERR2230154.contigs.RAST.CDS.1305 or ERR2230154.contigs.RAST.CDS.2559

63. 14-methyl-3-hydroxy-hexa-decanoyl-ACP hydro-lyase (3HAD14M16), EC 4.2.1.59
   14-methyl-3-hydroxy-hexa-decanoyl-ACP → 14-methyl-trans-hexa-dec-2-enoyl-ACP + H2O  (cytosol)

64. 14mtpalm2eACP[c][e]:nad[c]P+ oxidoreductase (A-specific) (EAR14M16), EC 1.3.1.10
   14-methyl-trans-hexa-dec-2-enoyl-ACP + H+ + NADPH → 14-methyl-hexa-decanoyl-ACP + NADP+  (cytosol)

65. 4-methyl-pentanoyl-ACPmalonyl-[acyl-carrier-protein] C-acyltransferase (decarboxylating) (3OAS4M5), EC 2.3.1.41
   4-methyl-pentanoyl-ACP + H+ + Malonyl-[acyl-carrier protein] → 6-methyl-3-oxo-heptanoyl-ACP + acyl carrier protein + CO2  (cytosol)
   Genes: ERR2230154.contigs.RAST.CDS.1304 and ERR2230154.contigs.RAST.CDS.1309

66. 6-methyl-3-oxo-heptanoyl-ACPNADP+ oxidoreductase (3OAR6M7), EC 1.1.1.100
   6-methyl-3-oxo-heptanoyl-ACP + H+ + NADPH ⇌ 6-methyl-3-hydroxy-heptanoyl-ACP + NADP+  (cytosol)
   Genes: ERR2230154.contigs.RAST.CDS.3006 or ERR2230154.contigs.RAST.CDS.2559 or ERR2230154.contigs.RAST.CDS.1305 or ERR2230154.contigs.RAST.CDS.712

67. 3-oxoacyl-[acyl-carrier-protein] synthase (n-C6:0) (3OAS60), EC 2.3.1.41
   Butyryl-ACP (n-C4:0ACP) + H+ + Malonyl-[acyl-carrier protein] → 3-Oxohexanoyl-[acyl-carrier protein] + acyl carrier protein + CO2  (cytosol)
   Genes: ERR2230154.contigs.RAST.CDS.1309 and ERR2230154.contigs.RAST.CDS.1304

68. 3-oxoacyl-[acyl-carrier-protein] reductase (n-C6:0) (3OAR60), EC 1.1.1.100
   3-Oxohexanoyl-[acyl-carrier protein] + H+ + NADPH ⇌ (R)-3-Hydroxyhexanoyl-[acyl-carrier protein] + NADP+  (cytosol)
   Genes: ERR2230154.contigs.RAST.CDS.3006 or ERR2230154.contigs.RAST.CDS.2559 or ERR2230154.contigs.RAST.CDS.712 or ERR2230154.contigs.RAST.CDS.1305

69. 6-methyl-heptanoyl-ACPmalonyl-[acyl-carrier-protein] C-acyltransferase (decarboxylating) (3OAS6M7), EC 2.3.1.41
   6-methyl-heptanoyl-ACP + H+ + Malonyl-[acyl-carrier protein] → 8-methyl-3-oxo-nonanoyl-ACP + acyl carrier protein + CO2  (cytosol)
   Genes: ERR2230154.contigs.RAST.CDS.1304 and ERR2230154.contigs.RAST.CDS.1309

70. 8-methyl-3-oxo-nonanoyl-ACPNADP+ oxidoreductase (3OAR8M9), EC 1.1.1.100
   8-methyl-3-oxo-nonanoyl-ACP + H+ + NADPH ⇌ 8-methyl-3-hydroxy-nonanoyl-ACP + NADP+  (cytosol)
   Genes: ERR2230154.contigs.RAST.CDS.3006 or ERR2230154.contigs.RAST.CDS.1305 or ERR2230154.contigs.RAST.CDS.712 or ERR2230154.contigs.RAST.CDS.2559

71. 3-oxoacyl-[acyl-carrier-protein] synthase (n-C8:0) (3OAS80), EC 2.3.1.41
   H+ + Hexanoyl-ACP (n-C6:0ACP) + Malonyl-[acyl-carrier protein] → 3-Oxooctanoyl-[acyl-carrier protein] + acyl carrier protein + CO2  (cytosol)
   Genes: ERR2230154.contigs.RAST.CDS.1309 and ERR2230154.contigs.RAST.CDS.1304

72. 3-oxoacyl-[acyl-carrier-protein] reductase (n-C8:0) (3OAR80), EC 1.1.1.100
   3-Oxooctanoyl-[acyl-carrier protein] + H+ + NADPH ⇌ (R)-3-Hydroxyoctanoyl-[acyl-carrier protein] + NADP+  (cytosol)
   Genes: ERR2230154.contigs.RAST.CDS.3006 or ERR2230154.contigs.RAST.CDS.2559 or ERR2230154.contigs.RAST.CDS.1305 or ERR2230154.contigs.RAST.CDS.712

73. 8-methyl-nonanoyl-ACPmalonyl-[acyl-carrier-protein] C-acyltransferase (decarboxylating) (3OAS8M9), EC 2.3.1.41
   8-methyl-nonanoyl-ACP + H+ + Malonyl-[acyl-carrier protein] → 10-methyl-3-oxo-undecanoyl-ACP + acyl carrier protein + CO2  (cytosol)
   Genes: ERR2230154.contigs.RAST.CDS.1304 and ERR2230154.contigs.RAST.CDS.1309

74. 10-methyl-3-oxo-undecanoyl-ACPNADP+ oxidoreductase (3OAR10M11), EC 1.1.1.100
   10-methyl-3-oxo-undecanoyl-ACP + H+ + NADPH ⇌ 10-methyl-3-hydroxy-undecanoyl-ACP + NADP+  (cytosol)
   Genes: ERR2230154.contigs.RAST.CDS.712 or ERR2230154.contigs.RAST.CDS.1305 or ERR2230154.contigs.RAST.CDS.2559 or ERR2230154.contigs.RAST.CDS.3006

75. 3-hydroxyacyl-CoA ((R)-3-hydroxybutanoyl-CoA) (ECOAH1R), EC 4.2.1.55
   (R)-3-hydroxybutanoyl-CoA(4-) ⇌ crotonoyl-CoA(4-) + H2O  (cytosol)
   Genes: ERR2230154.contigs.RAST.CDS.880

76. beta-ketoacyl-ACP synthase (KAS14), EC 2.3.1.41
   Acetyl-ACP + H+ + Malonyl-[acyl-carrier protein] → acyl carrier protein + Acetoacetyl-ACP + CO2  (cytosol)
   Genes: ERR2230154.contigs.RAST.CDS.1309 and ERR2230154.contigs.RAST.CDS.1304

77. 3-oxoacyl-[acyl-carrier-protein] reductase (n-C4:0) (3OAR40), EC 1.1.1.100
   Acetoacetyl-ACP + H+ + NADPH ⇌ (3R)-3-Hydroxyacyl-[acyl-carrier protein] + NADP+  (cytosol)
   Genes: ERR2230154.contigs.RAST.CDS.2559 or ERR2230154.contigs.RAST.CDS.1305 or ERR2230154.contigs.RAST.CDS.712 or ERR2230154.contigs.RAST.CDS.3006